Degradation of flavonoids - Klebsiella pneumoniae PMK1
KEGG pathway kpx00946
Organism: Klebsiella pneumoniae PMK1 (Prokaryotes > Bacteria > Enterobacteria > Klebsiella)
Derived from the reference map by orthology, which does not show that the pathway is active here.
Class: Metabolism > Biosynthesis of other secondary metabolites

## Reactions
- Daidzin => Daidzein. Daidzin + H2O <=> Daidzein + beta-D-Glucose (R13051, EC 3.2.1.21). Catalysed by beta-glucosidase: bglX (PMK1_00056).
- Genistin => Genistein. Genistin + H2O <=> Genistein + beta-D-Glucose (R13052, EC 3.2.1.21). Catalysed by beta-glucosidase: bglX.
- Rutin => Isoquercitrin. Rutin + H2O <=> Isoquercitrin + beta-L-Rhamnose (R13063, EC 3.2.1.40). Catalysed by alpha-L-rhamnosidase: PMK1_04166.
- Isoquercitrin => Quercetin. Isoquercitrin + H2O <=> Quercetin + beta-D-Glucose (R13065, EC 3.2.1.21). Catalysed by beta-glucosidase: bglX.
- Naringin => Naringenin 7-O-beta-D-glucoside. Naringin + H2O <=> Naringenin 7-O-beta-D-glucoside + beta-L-Rhamnose (R13064, EC 3.2.1.40). Catalysed by alpha-L-rhamnosidase: PMK1_04166.
- Naringenin 7-O-beta-D-glucoside => Naringenin. Naringenin 7-O-beta-D-glucoside + H2O <=> Naringenin + beta-D-Glucose (R13081, EC 3.2.1.21). Catalysed by beta-glucosidase: bglX.
